A KEGG organism pathway
Organism: Bacillus sp. S3 (Prokaryotes > Bacteria > Bacilli > Bacillus)
Genes are placed on KEGG's reference pathway by orthology. The organism may not use every step.

Reaction sequence 1 (genes listed for only part of it)
1) Acetyl-CoA <=> Acetoacetyl-CoA. 2 Acetyl-CoA <=> CoA + Acetoacetyl-CoA (R00238, EC 2.3.1.9). Catalysed by acetyl-CoA C-acetyltransferase: FAY30_03050, FAY30_16405, FAY30_25140.
2) Acetoacetyl-CoA + Acetyl-CoA => (S)-3-Hydroxy-3-methylglutaryl-CoA. Reaction R01978. No gene is listed for this step.
3) (S)-3-Hydroxy-3-methylglutaryl-CoA => Acetoacetate + Acetyl-CoA. (S)-3-Hydroxy-3-methylglutaryl-CoA <=> Acetyl-CoA + Acetoacetate (R01360, EC 4.1.3.4). Catalysed by hydroxymethylglutaryl-CoA lyase: FAY30_16410.
4) Acetoacetate <=> (R)-3-Hydroxybutanoate. (R)-3-Hydroxybutanoate + NAD+ <=> Acetoacetate + NADH + H+ (R01361, EC 1.1.1.30). Catalysed by 3-hydroxybutyrate dehydrogenase: FAY30_03060.
5) From the product of step 3: Acetoacetate => Acetone. Reaction R01366. No gene is listed for this step.

Further reactions
  4-Aminobutanoate <=> Succinate semialdehyde. 4-Aminobutanoate + 2-Oxoglutarate <=> Succinate semialdehyde + L-Glutamate (R01648, EC 2.6.1.19). Catalysed by 4-aminobutyrate aminotransferase: FAY30_12265.
  Acetoacetate <=> Acetoacetyl-CoA. Succinyl-CoA + Acetoacetate <=> Succinate + Acetoacetyl-CoA (R00410, EC 2.8.3.5). Catalysed by 3-oxoacid CoA-transferase subunit A: FAY30_16400; 3-oxoacid CoA-transferase subunit B: FAY30_16395.
  Acetoacetyl-CoA <=> Acetoacetate. Acetoacetyl-CoA + Acetate <=> Acetoacetate + Acetyl-CoA (R01359, EC 2.8.3.8). Catalysed by acetate CoA/acetoacetate CoA-transferase alpha subunit: atoD (FAY30_03040), FAY30_15300; acetate CoA/acetoacetate CoA-transferase beta subunit: FAY30_03045, FAY30_15295.
  Succinate <=> Fumarate. Quinone + Succinate <=> Hydroquinone + Fumarate (R02164, EC 1.3.5.1). Catalysed by succinate dehydrogenase flavoprotein subunit: sdhA (FAY30_18050); succinate dehydrogenase iron-sulfur subunit: sdhB (FAY30_18045).
  (R)-Malate <=> Pyruvate. (R)-Malate + NAD+ <=> Pyruvate + CO2 + NADH + H+ (R00215, EC 1.1.1.83). Catalysed by tartrate dehydrogenase/decarboxylase / D-malate dehydrogenase: FAY30_02515, FAY30_11830.
  Pyruvate => Acetyl-CoA. Acetyl-CoA + Formate <=> CoA + Pyruvate (R00212, EC 2.3.1.54). Catalysed by formate C-acetyltransferase: pflB (FAY30_14970).
  Pyruvate => (S)-2-Acetolactate. (S)-2-Acetolactate + CO2 <=> 2 Pyruvate (R00226, EC 2.2.1.6). Catalysed by acetolactate synthase I/II/III large subunit: ilvB (FAY30_05515), FAY30_11895, FAY30_19355, ilvB (FAY30_21235); acetolactate synthase I/III small subunit: ilvN (FAY30_05510).
  (R)-Acetoin <=> (R,R)-Butane-2,3-diol. (R,R)-Butane-2,3-diol + NAD+ <=> (R)-Acetoin + NADH + H+ (R02946, EC 1.1.1.4). Catalysed by (R,R)-butanediol dehydrogenase / meso-butanediol dehydrogenase / diacetyl reductase: FAY30_22365.
  Diacetyl => (R)-Acetoin. (R)-Acetoin + NAD+ <=> Diacetyl + NADH + H+ (R02855, EC 1.1.1.303). Catalysed by (R,R)-butanediol dehydrogenase / meso-butanediol dehydrogenase / diacetyl reductase: FAY30_22365.
  Pyruvate => Acetyl-CoA. 2 Reduced ferredoxin + Acetyl-CoA + CO2 + 2 H+ <=> 2 Oxidized ferredoxin + Pyruvate + CoA (R01196, EC 1.2.7.1, 1.2.7.11). Catalysed by pyruvate ferredoxin oxidoreductase alpha subunit: FAY30_08100, FAY30_13635; pyruvate ferredoxin oxidoreductase gamma subunit: FAY30_08095, FAY30_13630; 2-oxoglutarate/2-oxoacid ferredoxin oxidoreductase subunit alpha: vorB (FAY30_06755), FAY30_09425; 2-oxoglutarate/2-oxoacid ferredoxin oxidoreductase subunit beta: FAY30_06760, FAY30_09430.
  Butanal => Butanoyl-CoA. Butanal + CoA + NAD+ <=> Butanoyl-CoA + NADH + H+ (R01172, EC 1.2.1.10). Catalysed by acetaldehyde dehydrogenase (acetylating): FAY30_21545; acetaldehyde dehydrogenase / alcohol dehydrogenase: adhE (FAY30_07990), adhE (FAY30_13580).
  Butanoyl-CoA <=> Butanoylphosphate. Butanoyl-CoA + Orthophosphate <=> CoA + Butanoylphosphate (R01174, EC 2.3.1.19). Catalysed by phosphate butyryltransferase: yqiS (FAY30_16575).
  Butanoyl-CoA => Crotonoyl-CoA. Butanoyl-CoA + FAD <=> FADH2 + Crotonoyl-CoA (R01175, EC 1.3.8.1). Catalysed by butyryl-CoA dehydrogenase: FAY30_01145, FAY30_25125.
  Butanoyl-CoA <=> Butanoic acid. Butanoyl-CoA + Acetate <=> Butanoic acid + Acetyl-CoA (R01179, EC 2.8.3.8). Catalysed by acetate CoA/acetoacetate CoA-transferase alpha subunit: atoD, FAY30_15300; acetate CoA/acetoacetate CoA-transferase beta subunit: FAY30_03045, FAY30_15295.
  Butanoic acid <=> Butanoylphosphate. ATP + Butanoic acid <=> ADP + Butanoylphosphate (R01688, EC 2.7.2.7). Catalysed by butyrate kinase: FAY30_16565.
  Crotonoyl-CoA <=> (S)-3-Hydroxybutanoyl-CoA. (S)-3-Hydroxybutanoyl-CoA <=> Crotonoyl-CoA + H2O (R03026, EC 4.2.1.150). Catalysed by short-chain-enoyl-CoA hydratase: FAY30_07260.
  (S)-3-Hydroxybutanoyl-CoA <=> Acetoacetyl-CoA. (S)-3-Hydroxybutanoyl-CoA + NAD+ <=> Acetoacetyl-CoA + NADH + H+ (R01975, EC 1.1.1.35). Catalysed by 3-hydroxyacyl-CoA dehydrogenase: FAY30_19920.
  (S)-3-Hydroxybutanoyl-CoA <=> Acetoacetyl-CoA. (S)-3-Hydroxybutanoyl-CoA + NADP+ <=> Acetoacetyl-CoA + NADPH + H+ (R01976, EC 1.1.1.157). Catalysed by 3-hydroxybutyryl-CoA dehydrogenase: FAY30_25135.
  (R)-3-Hydroxybutanoyl-CoA <=> Crotonoyl-CoA. (R)-3-Hydroxybutanoyl-CoA <=> Crotonoyl-CoA + H2O (R03027, EC 4.2.1.55). Catalysed by 3-hydroxybutyryl-CoA dehydratase: FAY30_11760.
  (R)-3-Hydroxybutanoyl-CoA <=> Poly-beta-hydroxybutyrate. n (R)-3-Hydroxybutanoyl-CoA <=> Poly-beta-hydroxybutyrate + n CoA (R04254, EC 2.3.1.304). Catalysed by poly[(R)-3-hydroxyalkanoate] polymerase subunit PhaC: FAY30_08010.
  Maleic acid <=> Fumarate (R01087, EC 5.2.1.1). Catalysed by maleate isomerase: FAY30_04515, FAY30_11655, FAY30_22120.
  Succinyl-CoA <=> Succinate. Succinyl-CoA + Acetate <=> Acetyl-CoA + Succinate (R10343, EC 2.8.3.18). Catalysed by succinyl-CoA:acetate CoA-transferase: FAY30_02860.
  meso-2,3-Butanediol <=> (S)-Acetoin. meso-2,3-Butanediol + NAD+ <=> (S)-Acetoin + NADH + H+ (R10504, EC 1.1.1.-). Catalysed by (R,R)-butanediol dehydrogenase / meso-butanediol dehydrogenase / diacetyl reductase: FAY30_22365.

The pathway described above: Butanoate metabolism - Bacillus sp. S3
KEGG pathway baca00650
Class: Metabolism > Carbohydrate metabolism
